C4 photosynthetic carbon assimilation cycle, NADP-ME type in an organism or community that the file does not name
Subsystem of Mada106 (Talon-Jost/SynCom), a genome-scale metabolic model of an organism or community that the file does not name. It holds 5 reactions and 7 genes.

reaction | equation | compartment | EC | gene rule | PMID
carbonate hydro-lyase (carbon-dioxide-forming) | H+ + H2CO3 <=> H2O + CO2 | cytosol | 4.2.1.1 | (gnl_DSMZ_unitig_0_quiver_consensus_2633493_2634593 or gnl_DSMZ_unitig_0_quiver_consensus_443955_445172) and gnl_DSMZ_unitig_0_quiver_consensus_449852_450781 | -
(S)-Malate:NADP+ oxidoreductase(oxaloacetate-decarboxylating) | NADP + L-Malate => CO2 + Pyruvate + NADPH | cytosol | 1.1.1.40 | gnl_DSMZ_unitig_0_quiver_consensus_133053_134234 or gnl_DSMZ_unitig_0_quiver_consensus_768459_769583 | -
ATP:pyruvate,phosphate phosphotransferase | Phosphate + Pyruvate + ATP => PPi + 2 H+ + AMP + Phosphoenolpyruvate | cytosol | 2.7.9.1 | gnl_DSMZ_unitig_0_quiver_consensus_2990932_2993556 | -
phosphate:oxaloacetate carboxy-lyase (adding phosphate;phosphoenolpyruvate-forming) | H2O + CO2 + Phosphoenolpyruvate => Phosphate + H+ + Oxaloacetate | cytosol | 4.1.1.31 | - | -
oxaloacetate carboxy-lyase (pyruvate-forming) | H+ + Oxaloacetate => CO2 + Pyruvate | cytosol | 1.1.1.38 | gnl_DSMZ_unitig_0_quiver_consensus_1919653_1923021 or gnl_DSMZ_unitig_0_quiver_consensus_133053_134234 or gnl_DSMZ_unitig_0_quiver_consensus_768459_769583 | -